A KEGG organism pathway
Organism: Niallia sp. Kr1 (Prokaryotes > Bacteria > Bacilli > Niallia)
Genes are placed on KEGG's reference pathway by orthology. The organism may not use every step.
Only part of this genome's gene assignments is listed here.

Reactions:
- 6,7-Dimethyl-8-(D-ribityl)lumazine => Riboflavin. 2 6,7-Dimethyl-8-(D-ribityl)lumazine <=> Riboflavin + 5-Amino-6-(1-D-ribitylamino)uracil (R00066, EC 2.5.1.9). Catalysed by riboflavin synthase: ribE (Q5760_14655).

The pathway described above: Riboflavin metabolism - Niallia sp. Kr1
KEGG pathway niak00740
Class: Metabolism > Metabolism of cofactors and vitamins
